NT5022 (franciscozorrilla/melanie_screen_GEMs): Folate Metabolism
Organism: an organism or community that the file does not name
15 reactions and 9 genes.
The model file names no subsystems; reactions are grouped by the subsystem or pathway that their identifiers have in BiGG, VMH, KEGG or MetaCyc, so a group may be only a fragment of its pathway.

- ATP + Formate + 5,6,7,8-Tetrahydrofolate => 10-Formyltetrahydrofolate + ADP + Phosphate in the cytosol. Formate-tetrahydrofolate ligase (EC 6.3.4.3), encoded by NZ_CP028341_1_177.
- H2O + 5,10-Methenyltetrahydrofolate <=> 10-Formyltetrahydrofolate + H+ in the cytosol. Methenyltetrahydrofolate cyclohydrolase (EC 3.5.4.9), encoded by NZ_CP028341_1_177 or NZ_CP028341_1_766.
- Glycolaldehyde + H2O + NAD+ => Glycolate + 2 H+ + NADH in the cytosol. Glycolaldehyde dehydrogenase (EC 1.2.1.21), no gene assigned.
- Glycine + NAD+ + 5,6,7,8-Tetrahydrofolate => CO2 + 5,10-Methylenetetrahydrofolate + NADH + Ammonium in the cytosol. Glycine Cleavage System (EC 2.1.2.10), encoded by NZ_CP028341_1_1123 or NZ_CP028341_1_1505.
- 5,10-Methylenetetrahydrofolate + NADP+ <=> 5,10-Methenyltetrahydrofolate + NADPH in the cytosol. Methylenetetrahydrofolate dehydrogenase (NADP) (EC 1.5.1.5), encoded by NZ_CP028341_1_766.
- H2O + 5,10-Methenyltetrahydrofolate => 5-Formyltetrahydrofolate + H+ in the cytosol. Tetrahydrofolate aminomethyltransferase (EC 2.1.2.10), no gene assigned.
- 5-Formyltetrahydrofolate + ATP => ADP + 5,10-Methenyltetrahydrofolate + Phosphate in the cytosol. 5 formethyltetrahydrofolate cyclo ligase (EC 6.3.3.2), encoded by NZ_CP028341_1_300.
- 5,10-Methylenetetrahydrofolate + NAD+ => 5,10-Methenyltetrahydrofolate + NADH in the cytosol. Methylenetetrahydrofolate dehydrogenase  NAD (EC 1.5.1.15), encoded by NZ_CP028341_1_766.
- 2 H+ + 5,10-Methylenetetrahydrofolate + NADH => 5-Methyltetrahydrofolate + NAD+ in the cytosol. 5,10-methylenetetrahydrofolate reductase (NADH) (EC 1.5.1.20), encoded by NZ_CP028341_1_855.
- H+ + 5,10-Methylenetetrahydrofolate + NADH => 5-Methyltetrahydrofolate + NAD+ in the cytosol. 5,10-methylenetetrahydrofolate reductase (NADH) (EC 1.5.1.20), encoded by NZ_CP028341_1_855.
- 2 H+ + 5,10-Methylenetetrahydrofolate + NADPH => 5-Methyltetrahydrofolate + NADP+ in the cytosol. 5 10 methylenetetrahydrofolatereductase  NADPH (EC 1.5.1.20), encoded by NZ_CP028341_1_855.
- ATP + 2 Amino 4 hydroxy 6 hydroxymethyl 7 8 dihydropteridine => AMP + H+ + 2 Amino 4 hydroxy 6 hydroxymethyl 7 8 dihydropteridine diphosphate C7H8N5O8P2 in the cytosol. 2-amino-4-hydroxy-6-hydroxymethyldihydropteridine diphosphokinase, encoded by NZ_CP028341_1_416.
- 4-Aminobenzoate + 2 Amino 4 hydroxy 6 hydroxymethyl 7 8 dihydropteridine diphosphate C7H8N5O8P2 => Dihydropteroate + Diphosphate in the cytosol. Dihydropteroate synthase (EC 2.5.1.15), encoded by NZ_CP028341_1_415.
- 7,8-Dihydrofolate + NADP+ <=> NADPH + Folate in the cytosol. Dihydrofolate reductase, no gene assigned.
- NADPH + Folate => 7,8-Dihydrofolate + NADP+ in the cytosol. Folate reductase (EC 1.5.1.3), encoded by NZ_CP028341_1_403.